AGORA2 Escherichia coli P0302293 8: Vitamin B2 metabolism
Organism: Escherichia coli P0302293 8
14 reactions and 13 genes.

reaction | equation | compartment | EC | gene rule | PMID
3,4-Dihydroxy-2-butanone-4-phosphate synthase | D-ribulose 5-phosphate(2-) => 3,4-dihydroxy-2-butanone 4-phosphate + Formate + H+ | cytosol | 4.1.99.12 | 1116077.3.3621_6.peg | -
riboflavin synthase | 4-(1-D-Ribitylamino)-5-aminouracil + 3,4-dihydroxy-2-butanone 4-phosphate => 6,7-Dimethyl-8-(1-D-ribityl)lumazine + 2 H2O + phosphate | cytosol | 2.5.1.9 | 1116077.3.704_8.peg | -
riboflavin synthase | 2 6,7-Dimethyl-8-(1-D-ribityl)lumazine => 4-(1-D-Ribitylamino)-5-aminouracil + Riboflavin | cytosol | 2.5.1.9 | 1116077.3.1977_10.peg | -
Riboflavin Kinase | ATP + Riboflavin => ADP + FMN + H+ | cytosol | 2.7.1.26 | 1116077.3.256_19_17.peg | -
FMN Adenylyltransferase | ATP + FMN + H+ => FAD + Diphosphate | cytosol | 2.7.7.2 | 1116077.3.256_19_17.peg | -
FMN reductase | FMN + H+ + NADH => Reduced FMN + NAD+ | cytosol | 1.5.1.29 | ECP03022938_RS18040 | -
diaminohydroxyphosphoribosylaminopryrimidine deaminase (25drapp) | 2,5-Diamino-6-(ribosylamino)-4-(3H)-pyrimidinone 5-phosphate + H2O + H+ => 5-Amino-6-(5-phosphoribosylamino)uracil + Ammonium | cytosol | 3.5.4.26 | 1116077.3.703_2_5.peg | -
5-amino-6-(5-phosphoribosylamino)uracil reductase | 5-Amino-6-(5-phosphoribosylamino)uracil + H+ + NADPH => 5-Amino-6-(5-phosphoribitylamino)uracil + NADP+ | cytosol | 1.1.1.193 | 1116077.3.703_2_5.peg | -
pyrimidine phosphatase | 5-Amino-6-(5-phosphoribitylamino)uracil + H2O => 4-(1-D-Ribitylamino)-5-aminouracil + phosphate | cytosol | 3.1.3.- | - | -
Ferroxidase | 4 Fe2+ + 4 H+ + O2 => 4 Fe3+ + 2 H2O | cytosol | 1.16.3.1 | ECP03022938_RS18900 | -
GTP cyclohydrolase II | GTP + 3 H2O => 2,5-Diamino-6-hydroxy-4-(5-phosphoribosylamino)-pyrimidine + Formate + 2 H+ + Diphosphate | cytosol | 3.5.4.25 | 1116077.3.1660.peg | -
diaminohydroxyphosphoribosylaminopyrimidine deaminase | 2,5-Diamino-6-hydroxy-4-(5-phosphoribosylamino)-pyrimidine + H2O + H+ => 5-Amino-6-(5-phosphoribosylamino)uracil + Ammonium | cytosol | 3.5.4.26 | ECP03022938_RS20600 and ECP03022938_RS20600 | -
GTP diphosphokinase | ATP + GTP => AMP + Guanosine 3-diphosphate 5-triphosphate + H+ | cytosol | 2.7.6.5 | ECP03022938_RS08705 or ECP03022938_RS04125 | -
5-Nucleotidase (dTMP) | H2O + NMN => phosphate + N-Ribosylnicotinamide | cytosol | 3.1.3.35, 3.1.3.5, 3.1.3.89 | ECP03022938_RS20265 or ECP03022938_RS0126275 | -